One subsystem of MegaModel for ASV00177;seqs=186095;samples=840 from 1 members (ModelSEED/MicrobiomeNotebooks), a genome-scale metabolic model of an organism or community that the file does not name: 3 reactions and 3 genes.
The model file names no subsystems; reactions are grouped by the subsystem or pathway that their identifiers have in BiGG, VMH, KEGG or MetaCyc, so a group may be only a fragment of its pathway.

1. aspartate kinase, irreversible
   L-aspartate + ATP -> 4-Phospho-L-aspartate + ADP  (cytosol)
   Genes: ADH68_RS02295 or ADH68_RS12570

2. homoserine dehydrogenase (NADH), EC 1.1.1.3
   L-homoserine + NAD+ <-> L-Aspartate 4-semialdehyde + H+ + NADH  (cytosol)
   Genes: ADH68_RS02295

3. 3-Phospho-D-glycerateNAD+ 2-oxidoreductase, EC 1.1.1.95
   3-Phospho-D-glycerate + NAD+ <-> 3-phosphonatooxypyruvate(3-) + H+ + NADH  (cytosol)
   Genes: ADH68_RS10175

Subsystem: Glycine, serine, alanine, and threonine metabolism